De Novo Triacylglycerol Biosynthesis TG(16:1(9Z)/22:2(13Z,16Z)/22:2(13Z,16Z)) (SMP0089785, PW090805)

Organism: Rattus norvegicus
Category: Metabolic

Description:
A triglyceride (TG, triacylglycerol, TAG, or triacylglyceride) is an ester derived from glycerol and three fatty acids. Triglycerides are the main constituents of body fat in humans and other animals, as well as vegetable fat. They are also present in the blood to enable the bidirectional transference of adipose fat and blood glucose from the liver, and are a major component of human skin oils (Wikipedia). De novo biosynthesis of triglycerides is also known as the phosphatidic acid pathway, and it is mainly associated with the liver and adipose tissue. All membrane-localized enzymes are coloured dark green in the image. First, dihydroxyacetone phosphate (or glycerone phosphate) from glycolysis is used by the cytosolic enzyme glycerol-3-phosphate dehydrogenase [NAD(+)] to synthesize sn-glycerol 3-phosphate. Second, the mitochondrial outer membrane enzyme glycerol-3-phosphate acyltransferase esterifies an acyl-group to the sn-1 position of sn-glycerol 3-phosphate to form 1-acyl-sn-glycerol 3-phosphate (lysophosphatidic acid or LPA). The next three steps are localized to the endoplasmic reticulum membrane. The enzyme 1-acyl-sn-glycerol-3-phosphate acyltransferase converts LPA into phosphatidic acid (1,2-diacyl-sn-glycerol 3-phosphate) by esterifying an acyl-group to the sn-2 position of the glycerol backbone. Next, magnesium-dependent phosphatidate phosphatase catalyzes the conversion of phosphatidic acid into diacylglycerol. Last, the enzyme diacylglycerol O-acyltransferase synthesizes triacylglycerol from diacylglycerol and a fatty acyl-CoA.

Steps:
1. NADH + Dihydroxyacetone phosphate + Hydrogen Ion => NAD + Glycerol 3-phosphate; catalyst: Glycerol-3-phosphate dehydrogenase [NAD(+)], cytoplasmic (Gpd1l)
2. Palmitoleyl-CoA + Glycerol 3-phosphate => Coenzyme A + LPA(16:1(9Z)/0:0); catalyst: Glycerol-3-phosphate acyltransferase 2, mitochondrial (Gpat2)
3. Transport: LPA(16:1(9Z)/0:0) [Mitochondrial Outer Membrane] => LPA(16:1(9Z)/0:0) [Endoplasmic Reticulum Membrane]
4. LPA(16:1(9Z)/0:0) + Docosadienoyl-CoA => Coenzyme A + PA(16:1(9Z)/22:2(13Z,16Z)); catalyst: 1-acylglycerol-3-phosphate O-acyltransferase 1
5. Water + PA(16:1(9Z)/22:2(13Z,16Z)) => DG(16:1(9Z)/22:2(13Z,16Z)/0:0) + Phosphate; catalyst: Lipin 2
6. DG(16:1(9Z)/22:2(13Z,16Z)/0:0) + Docosadienoyl-CoA => Coenzyme A + TG(16:1(9Z)/22:2(13Z,16Z)/22:2(13Z,16Z)); catalyst: Diacylglycerol O-acyltransferase (Dgat1)

Linked pathways:
Glycolysis via Dihydroxyacetone phosphate

Proteins:
Glycerol-3-phosphate dehydrogenase [NAD(+)] (Gpd1l, D3ZAP9); Glycerol-3-phosphate acyltransferase 2, mitochondrial (Gpat2, D3ZI76); 1-acylglycerol-3-phosphate O-acyltransferase 1; Lipin 2; Diacylglycerol O-acyltransferase 1 (Dgat1, Q9ERM3)

Metabolites:
Coenzyme A; DG(16:1(9Z)/22:2(13Z,16Z)/0:0); Dihydroxyacetone phosphate; Docosadienoyl-CoA; Glycerol 3-phosphate; Hydrogen Ion; LPA(16:1(9Z)/0:0); NAD; NADH; PA(16:1(9Z)/22:2(13Z,16Z)); Palmitoleyl-CoA; Phosphate; TG(16:1(9Z)/22:2(13Z,16Z)/22:2(13Z,16Z)); Water